Organism: Rattus norvegicus
Category: Metabolic

Summary:
A triglyceride (TG, triacylglycerol, TAG, or triacylglyceride) is an ester derived from glycerol and three fatty acids. Triglycerides are the main constituents of body fat in humans and other animals, as well as vegetable fat. They are also present in the blood to enable the bidirectional transference of adipose fat and blood glucose from the liver, and are a major component of human skin oils (Wikipedia). De novo biosynthesis of triglycerides is also known as the phosphatidic acid pathway, and it is mainly associated with the liver and adipose tissue. All membrane-localized enzymes are coloured dark green in the image. First, dihydroxyacetone phosphate (or glycerone phosphate) from glycolysis is used by the cytosolic enzyme glycerol-3-phosphate dehydrogenase [NAD(+)] to synthesize sn-glycerol 3-phosphate. Second, the mitochondrial outer membrane enzyme glycerol-3-phosphate acyltransferase esterifies an acyl-group to the sn-1 position of sn-glycerol 3-phosphate to form 1-acyl-sn-glycerol 3-phosphate (lysophosphatidic acid or LPA). The next three steps are localized to the endoplasmic reticulum membrane. The enzyme 1-acyl-sn-glycerol-3-phosphate acyltransferase converts LPA into phosphatidic acid (1,2-diacyl-sn-glycerol 3-phosphate) by esterifying an acyl-group to the sn-2 position of the glycerol backbone. Next, magnesium-dependent phosphatidate phosphatase catalyzes the conversion of phosphatidic acid into diacylglycerol. Last, the enzyme diacylglycerol O-acyltransferase synthesizes triacylglycerol from diacylglycerol and a fatty acyl-CoA.

Steps:
1. NADH + Dihydroxyacetone phosphate + Hydrogen Ion => NAD + Glycerol 3-phosphate; catalyst: Glycerol-3-phosphate dehydrogenase [NAD(+)], cytoplasmic (Gpd1l)
2. Decanoyl-CoA + Glycerol 3-phosphate => Coenzyme A + LPA(10:0/0:0); catalyst: Glycerol-3-phosphate acyltransferase 2, mitochondrial (Gpat2)
3. Transport: LPA(10:0/0:0) [Mitochondrial Outer Membrane] => LPA(10:0/0:0) [Endoplasmic Reticulum Membrane]
4. Stearoyl-CoA + LPA(10:0/0:0) => Coenzyme A + PA(10:0/18:0); catalyst: 1-acylglycerol-3-phosphate O-acyltransferase 1
5. Water + PA(10:0/18:0) => DG(10:0/18:0/0:0) + Phosphate; catalyst: Lipin 2
6. Tridecanoyl-CoA + DG(10:0/18:0/0:0) => Coenzyme A + TG(10:0/18:0/13:0); catalyst: Diacylglycerol O-acyltransferase (Dgat1)

Linked pathways:
Glycolysis via Dihydroxyacetone phosphate

Proteins:
Glycerol-3-phosphate dehydrogenase [NAD(+)] (Gpd1l, D3ZAP9); Glycerol-3-phosphate acyltransferase 2, mitochondrial (Gpat2, D3ZI76); 1-acylglycerol-3-phosphate O-acyltransferase 1; Lipin 2; Diacylglycerol O-acyltransferase 1 (Dgat1, Q9ERM3)

Metabolites:
Coenzyme A; DG(10:0/18:0/0:0); Decanoyl-CoA; Dihydroxyacetone phosphate; Glycerol 3-phosphate; Hydrogen Ion; LPA(10:0/0:0); NAD; NADH; PA(10:0/18:0); Phosphate; Stearoyl-CoA; TG(10:0/18:0/13:0); Tridecanoyl-CoA; Water

Pathway: De Novo Triacylglycerol Biosynthesis TG(10:0/18:0/13:0) (SMP0104795, PW105836)